Pyruvate metabolism in an organism or community that the file does not name
Subsystem of creole_kbase (oquinterol/GEMs-Phureja-Creole), a genome-scale metabolic model of an organism or community that the file does not name. It holds 5 reactions.
The model file names no subsystems; reactions are grouped by the subsystem or pathway that their identifiers have in BiGG, VMH, KEGG or MetaCyc, so a group may be only a fragment of its pathway.

reaction | equation | compartment | EC | gene rule | PMID
(S)-Malate:NADP+ oxidoreductase(oxaloacetate-decarboxylating) | NAD + L-Malate <=> NADH + CO2 + Pyruvate | m0 | 1.1.1.39, 1.1.1.38 | - | -
(S)-Malate:NADP+ oxidoreductase(oxaloacetate-decarboxylating) | NADP + L-Malate <=> NADPH + CO2 + Pyruvate | cytosol | 1.1.1.40 | - | -
(S)-Malate:NADP+ oxidoreductase(oxaloacetate-decarboxylating) | NADP + L-Malate <=> NADPH + CO2 + Pyruvate | d0 | 1.1.1.40 | - | -
ATP:pyruvate,orthophosphate phosphotransferase | ATP + Phosphate + Pyruvate <=> PPi + AMP + Phosphoenolpyruvate + 2 H+ | d0 | 2.7.9.1 | - | -
L-Malate glyoxylate-lyase (CoA-acetylating) | CoA + H+ + L-Malate <=> H2O + Acetyl-CoA + Glyoxalate | cytosol | 2.3.3.9, 4.1.3.2 | - | -